Path2Models BMID000000142339: Biotin metabolism
Organism: Mycobacterium canettii CIPT 140070017
9 reactions and 10 genes.
The model assigns no subsystems; reactions are grouped by the KEGG pathway of their KEGG reaction, so a group may be only a fragment of its pathway. Arrows are two-way because the pipeline did not curate directions.

- H(+) + AMP + Holo-[carboxylase] <=> biotinyl-5'-AMP + Apo-[carboxylase] in the intracellular. Biotinyl-5'-AMP:apo-[carboxylase] ligase (AMP-forming) (EC 6.3.4.10, 6.3.4.11, 6.3.4.15, 6.3.4.9), encoded by BN45_60316.
- H(+) + ATP + biotin <=> diphosphate(3-) + biotinyl-5'-AMP in the intracellular. biotin:CoA ligase (AMP-forming) (EC 6.2.1.11, 6.3.4.10, 6.3.4.11, 6.3.4.15, 6.3.4.9), encoded by BN45_60316.
- 2 H(+) + dethiobiotin(1-) + 2 S-adenosyl-L-methionine + 2 e(-) + a sulfur acceptor <=> biotin + 2 5'-deoxyadenosine + 2 L-methionine zwitterion in the intracellular. dethiobiotin:sulfur sulfurtransferase (EC 2.8.1.6), encoded by BN45_40056.
- 3 H(+) + dethiobiotin(1-) + ADP + phosphate <=> 7,8-diaminononanoate cation + CO(2) + ATP in the intracellular. 7,8-Diaminononanoate:carbon-dioxide cyclo-ligase (EC 6.3.3.3), encoded by BN45_40049.
- H(+) + L-alanine zwitterion + pimeloyl-CoA(5-) <=> 8-amino-7-oxononanoic acid zwitterion + CoA + CO(2) in the intracellular. 6-Carboxyhexanoyl-CoA:L-alanine C-carboxyhexanoyltransferase (decarboxylating) (EC 2.3.1.47), encoded by BN45_10038 or BN45_40048.
- 8-amino-7-oxononanoic acid zwitterion + S-adenosyl-L-methionine <=> 7,8-diaminononanoate cation + S-adenosyl-4-methylthio-2-oxobutanoate in the intracellular. S-Adenosyl-L-methionine:8-amino-7-oxononanoate aminotransferase (EC 2.6.1.62), encoded by BN45_40047.
- 8-amino-7-oxononanoic acid zwitterion + CO(2) + holo-[acyl-carrier protein] <=> Pimelyl-[acyl-carrier protein] + L-alanine zwitterion in the intracellular. RXN-11484.c (EC 2.3.1.47), encoded by BN45_10038 or BN45_40048.
- H(+) + NADPH + 3-Ketoglutaryl-[acp] methyl ester <=> NADP(+) + 3-Hydroxyglutaryl-[acp] methyl ester in the intracellular. 3-hydroxyglutaryl-[acp]-methyl-ester:NADP+ oxidoreductase (EC 1.1.1.100), encoded by BN45_100058 or BN45_10266 or BN45_30434 or BN45_70167.
- H(+) + NADPH + 3-Ketopimeloyl-[acp] methyl ester <=> NADP(+) + 3-Hydroxypimeloyl-[acp] methyl ester in the intracellular. 3-hydroxypimeloyl-[acp]-methyl-ester:NADP+ oxidoreductase (EC 1.1.1.100), encoded by BN45_100058 or BN45_10266 or BN45_30434 or BN45_70167.